One subsystem of ArabidopsisCoreModel (emilpaulitz/PCM), a genome-scale metabolic model of an organism or community that the file does not name: 65 reactions and 63 genes.
The model file names no subsystems; reactions are grouped by the subsystem or pathway that their identifiers have in BiGG, VMH, KEGG or MetaCyc, so a group may be only a fragment of its pathway.

- H+ + Adenosyl cobinamide phosphate + GTP => Adenosine-GDP-cobinamide + Diphosphate in the chloroplast. Adenosyl cobinamide phosphate guanyltransferase (EC 2.7.1.156), encoded by slr0216.
- Adenosine-GDP-cobinamide + alpha-Ribazole => H+ + Cobamide coenzyme + GMP in the chloroplast. Adenosylcobalamin 5''-phosphate synthase (EC 2.7.8.26), encoded by slr0636.
- L-Glutamine + Chorismate => L-Glutamate + 4-Amino-4-deoxychorismate in the chloroplast. 4-amino-4-deoxychorismate synthase (EC 2.6.1.85), encoded by slr1979.
- 4-Amino-4-deoxychorismate => H+ + Pyruvate + 4-Aminobenzoate in the chloroplast. 4-aminobenzoate synthase (EC 4.1.3.38), encoded by slr0887.
- H+ + D-Glyceraldehyde 3-phosphate + Pyruvate => CO2 + 1-Deoxy-D-xylulose 5-phosphate in the chloroplast. 1-deoxy-D-xylulose 5-phosphate synthase (EC 2.2.1.7), encoded by sll1945.
- H+ + NADPH + 1-Deoxy-D-xylulose 5-phosphate => NADP+ + 2-C-Methyl-D-erythritol 4-phosphate in the chloroplast. 1-deoxy-D-xylulose reductoisomerase (EC 1.1.1.267), encoded by sll0019.
- H+ + CTP + 2-C-Methyl-D-erythritol 4-phosphate => Diphosphate + 4-(Cytidine 5''-diphospho)-2-C-methyl-D-erythritol in the chloroplast. 2-C-methyl-D-erythritol 4-phosphate cytidylyltransferase (EC 2.7.7.60), encoded by slr0951.
- ATP + 4-(Cytidine 5''-diphospho)-2-C-methyl-D-erythritol => H+ + ADP + 2-Phospho-4-(cytidine 5''-diphospho)-2-C-methyl-D-erythritol in the chloroplast. 4-(cytidine 5''-diphospho)-2-C-methyl-D-erythritol kinase (EC 2.7.1.148), encoded by sll0711.
- 2-Phospho-4-(cytidine 5''-diphospho)-2-C-methyl-D-erythritol => CMP + 2-C-Methyl-D-erythritol 2,4-cyclodiphosphate in the chloroplast. 2-C-methyl-D-erythritol 2,4-cyclodiphosphate synthase (EC 4.6.1.12), encoded by slr1542.
- ATP + L-Glutamate + Dihydropteroate => H+ + ADP + Orthophosphate + Dihydrofolate in the chloroplast. dihydrofolate synthase (EC 6.3.2.12), encoded by sll1612.
- H+ + NADPH + Dihydrofolate <=> 5,6,7,8-Tetrahydrofolate + NADP+ in the chloroplast. dihydrofolate reductase (EC 1.5.1.3), encoded by slr2026.
- ATP + L-Glutamate + L-Cysteine => H+ + ADP + Orthophosphate + gamma-L-Glutamyl-L-cysteine in the chloroplast. gamma-glutamylcysteine synthetase (EC 6.3.2.2), encoded by slr0990.
- ATP + Glycine + gamma-L-Glutamyl-L-cysteine => H+ + ADP + Orthophosphate + Glutathione in the chloroplast. glutathione synthetase (EC 6.3.2.3), encoded by slr1238.
- ATP + L-Glutamate + tRNA(Glu) => Adenosine 5-phosphate + Diphosphate + L-Glutamyl-tRNA(Glu) in the chloroplast. Glutamyl-tRNA synthetase (EC 6.1.1.17), encoded by sll0179.
- H+ + NADPH + L-Glutamyl-tRNA(Glu) => NADP+ + (S)-4-Amino-5-oxopentanoate + tRNA(Glu) in the chloroplast. glutamyl-tRNA reductase (EC 1.2.1.70), encoded by slr1808.
- 4 H2O + 4 ATP + 4 L-Glutamine + Adenosyl cobyrinate a,c diamide => 4 H+ + 4 ADP + 4 Orthophosphate + 4 L-Glutamate + Adenosyl cobyrinate hexaamide in the chloroplast. adenosylcobyric acid synthase (glutamine-hydrolysing) (EC 6.3.5.10), encoded by slr0618.
- H+ + L-Alanine + 6-Carboxyhexanoyl-CoA <=> CO2 + CoA + 8-Amino-7-oxononanoate in the chloroplast. 8-amino-7-oxononanoate synthase (EC 2.3.1.47), encoded by slr0917.
- H+ + NADPH + 5-Amino-6-(5''-phosphoribosylamino)uracil => NADP+ + 5-Amino-6-(5''-phospho-D-ribitylamino)uracil in the chloroplast. 5-amino-6-(5-phosphoribosylamino)uracil reductase (EC 1.1.1.193), encoded by slr0066.
- H2O + 5-Amino-6-(5''-phospho-D-ribitylamino)uracil <=> Orthophosphate + 5-Amino-6-(1-D-ribitylamino)uracil in the chloroplast. pyrimidine phosphatase (EC 3.1.3.-), encoded by sll0400.
- L-3,4-Dihydroxybutan-2-one 4-phosphate + 5-Amino-6-(1-D-ribitylamino)uracil => 2 H2O + Orthophosphate + 6,7-Dimethyl-8-(D-ribityl)lumazine in the chloroplast. riboflavin synthase (EC 2.5.1.-), encoded by sll1282.
- 2 6,7-Dimethyl-8-(D-ribityl)lumazine => Riboflavin + 5-Amino-6-(1-D-ribitylamino)uracil in the chloroplast. riboflavin synthase(b) (EC 2.5.1.9), encoded by sll0300.
- ATP + Riboflavin => H+ + ADP + oxidized FMN in the chloroplast. riboflavin kinase (EC 2.7.1.26), encoded by slr1882.
- H+ + ATP + oxidized FMN => Diphosphate + FAD in the chloroplast. FMN adenylyltransferase (EC 2.7.7.2), encoded by slr1882.
- H+ + L-Aspartate => CO2 + beta-Alanine in the chloroplast. aspartate 1-decarboxylase (EC 4.1.1.11), encoded by sll0892 or sll1641.
- ATP + beta-Alanine + (R)-Pantoate => H+ + Adenosine 5-phosphate + Diphosphate + Pantothenate in the chloroplast. pantothenate synthase (EC 6.3.2.1), encoded by sll1249.
- ATP + Pantothenate => H+ + ADP + D-4''-Phosphopantothenate in the chloroplast. pantothenate kinase (EC 2.7.1.33), encoded by slr0812.
- H2O + O2 + L-Aspartate => H+ + Oxaloacetate + Ammonia + Hydrogen peroxide in the chloroplast. L-aspartate oxidase (deaminating; oxaloacetate) (EC 1.4.3.16), encoded by sll0631.
- O2 + L-Aspartate => H+ + Hydrogen peroxide + Iminoaspartate in the chloroplast. L-aspartate oxidase (EC 1.4.3.16), encoded by sll0631.
- Dihydroxyacetone phosphate + Iminoaspartate => 2 H2O + Orthophosphate + Quinolinate in the chloroplast. quinolinate synthase (EC 2.5.1.72), encoded by sll0622.
- 2 H+ + 5-Phosphoribosyl 1-pyrophosphate + Quinolinate => CO2 + Diphosphate + Nicotinate D-ribonucleotide in the chloroplast. nicotinate-nucleotide diphosphorylase (carboxylating) (EC 2.4.2.19), encoded by slr0936.
- S-Adenosyl-L-methionine + Dethiobiotin + Sulfur donor <=> H+ + L-Methionine + 5''-Deoxyadenosine + Biotin in the chloroplast. Biotin synthase (EC 2.8.1.6), encoded by slr1364.
- D-Ribulose 5-phosphate => H+ + Formate + L-3,4-Dihydroxybutan-2-one 4-phosphate in the chloroplast. 3,4-Dihydroxy-2-butanone-4-phosphate synthase (EC 1.4.99.12), encoded by sll1894.
- ATP + Dephospho-CoA => H+ + ADP + CoA in the chloroplast. dephospho-CoA kinase (EC 2.7.1.24), encoded by slr0553.
- H2O + GTP => H+ + Formate + 7,8-Dihydroneopterin 3''-triphosphate in the chloroplast. GTP cyclohydrolase I (EC 3.5.4.16), encoded by slr0426.
- H2O + 7,8-Dihydroneopterin 3''-triphosphate => H+ + Diphosphate + Dihydroneopterin phosphate in the chloroplast. Dihydroneopterin triphosphate pyrophosphatase (EC 3.6.1.-), encoded by sll1076 or slr0787 or slr0920.
- H2O + Dihydroneopterin phosphate => Orthophosphate + 2-Amino-4-hydroxy-6-(D-erythro-1,2,3-trihydroxypropyl)-7,8-dihydropteridine in the chloroplast. Dihydroneopterin monophosphate dephosphorylase (EC 3.6.1.-), encoded by sll1076 or slr0787 or slr0920.
- Chorismate <=> Isochorismate in the chloroplast. isochorismate synthase (EC 5.4.99.6), encoded by sll0603 or slr0817.
- Isochorismate + Succinate semialdehyde-thiamin diphosphate anion => Pyruvate + Thiamin diphosphate + (1R,6R)-6-Hydroxy-2-succinylcyclohexa-2,4-diene-1-carboxylate in the chloroplast. 2-succinyl-6-hydroxy-2,4-cyclohexadiene 1-carboxylate synthase (EC 2.2.1.9), encoded by sll0603.
- (1R,6R)-6-Hydroxy-2-succinylcyclohexa-2,4-diene-1-carboxylate => H2O + 2-Succinylbenzoate in the chloroplast. O-succinylbenzoate-CoA synthase (EC 4.2.1.113), encoded by sll0409.
- ATP + CoA + 2-Succinylbenzoate => Adenosine 5-phosphate + Diphosphate + 2-Succinylbenzoyl-CoA in the chloroplast. o-succinylbenzoate-CoA ligase (EC 6.2.1.26), encoded by slr0492.
- H+ + 2-Oxoglutarate + Thiamin diphosphate => CO2 + Succinate semialdehyde-thiamin diphosphate anion in the chloroplast. 2-oxoglutarate decarboxylase (EC 4.1.1.71), encoded by sll0603.
- Isopentenyl diphosphate <=> Dimethylallyl diphosphate in the chloroplast. isopentenyl-diphosphate D-isomerase (EC 5.3.3.2), encoded by sll1556.
- Dimethylallyl diphosphate + Isopentenyl diphosphate => Diphosphate + Geranyl diphosphate in the chloroplast. dimethylallyltranstransferase (EC 2.1.1.148), encoded by slr0739.
- Geranyl diphosphate + Isopentenyl diphosphate => Diphosphate + trans,trans-Farnesyl diphosphate in the chloroplast. geranyltranstransferase (EC 2.5.1.10), encoded by slr0739.
- H2O + trans,trans-Farnesyl diphosphate + Heme <=> Diphosphate + Heme O in the chloroplast. Heme O synthase (EC 2.5.1.-), encoded by sll1899.
- H2O + Heme O <=> 4 H+ + Heme A in the chloroplast. Heme A synthase (EC 1.3), encoded by sll1898.
- H2O + 3-Methyl-2-oxobutanoic acid + 5,10-Methylenetetrahydrofolate => 5,6,7,8-Tetrahydrofolate + 2-Dehydropantoate in the chloroplast. 3-methyl-2-oxobutanoate hydroxymethyltransferase (EC 2.1.2.11), encoded by slr0526.
- ATP + NAD+ => H+ + ADP + NADP+ in the chloroplast. NAD kinase (EC 2.7.1.23), encoded by sll1415 or slr0400.
- H2O + NAD+ => H+ + ADP-ribose + Nicotinamide in the chloroplast. NAD nucleosidase (EC 3.2.2.5), no gene assigned.
- H+ + ATP + NMN => NAD+ + Diphosphate in the chloroplast. nicotinamide-nucleotide adenylyltransferase (EC 2.7.7.1), encoded by slr0787.
- H+ + 3-Octaprenyl-4-hydroxybenzoate => CO2 + 2-Octaprenylphenol in the chloroplast. Octaprenyl-hydroxybenzoate decarboxylase (EC 4.1.1.-), encoded by sll0936 or slr1099.
- O2 + Pyridoxine phosphate => Hydrogen peroxide + Pyridoxal phosphate in the chloroplast. pyridoxine 5''-phosphate oxidase (EC 1.4.3.5), encoded by sll1440.
- 2 5-Aminolevulinate => 2 H2O + H+ + Porphobilinogen in the chloroplast. porphobilinogen synthase (EC 4.2.1.24), encoded by sll1994.
- H2O + 4 Porphobilinogen => 4 H+ + 4 Ammonia + Hydroxymethylbilane in the chloroplast. hydroxymethylbilane synthase (EC 2.5.1.61), encoded by slr1887.
- Hydroxymethylbilane => H2O + Uroporphyrinogen III in the chloroplast. uroporphyrinogen-III synthase (EC 4.2.1.75), encoded by sll0166.
- 2 S-Adenosyl-L-methionine + Uroporphyrinogen III => H+ + 2 S-Adenosyl-L-homocysteine + Precorrin 2 in the chloroplast. uroporphyrinogen methyltransferase (EC 2.1.1.107), encoded by sll0378.
- 4 H+ + Uroporphyrinogen III => 4 CO2 + Coproporphyrinogen III in the chloroplast. uroporphyrinogen decarboxylase (uroporphyrinogen III) (EC 4.1.1.37), encoded by slr0536.
- 2 H+ + O2 + Coproporphyrinogen III => 2 H2O + 2 CO2 + Protoporphyrinogen IX in the chloroplast. coproporphyrinogen oxidase (O2 required) (EC 1.3.3.3), encoded by sll1185.
- 1.5 O2 + Protoporphyrinogen IX => 3 H2O + Protoporphyrin in the chloroplast. protoporphyrinogen oxidase (aerobic) (EC 1.3.3.4), encoded by sll1237 or slr1790.
- Fe2+ + Protoporphyrin => 2 H+ + Heme in the chloroplast. Ferrochelatase (EC 4.99.1.1), encoded by slr0839.
- 2 S-Adenosyl-L-methionine + Coproporphyrinogen III => 2 CO2 + 2 L-Methionine + 2 5''-Deoxyadenosine + Protoporphyrinogen IX in the chloroplast. Oxygen Independent coproporphyrinogen-III oxidase (EC 1.3.99.22), encoded by sll1876 or sll1917.
- H+ + (R)-4''-Phosphopantothenoyl-L-cysteine => CO2 + Pantetheine 4''-phosphate in the chloroplast. phosphopantothenoylcysteine decarboxylase (EC 4.1.1.36), encoded by sll0250.
- H2O + O2 + Pyridoxamine 5-phosphate => Ammonia + Hydrogen peroxide + Pyridoxal phosphate in the chloroplast. pyridoxamine 5'-phosphate oxidase (EC 1.4.3.5), encoded by sll1440.
- ATP + Thiamin => H+ + ADP + Thiamin monophosphate in the chloroplast. thiamine kinase (EC 2.7.1.89), no gene assigned.
- H+ + 2-Methyl-4-amino-5-hydroxymethylpyrimidine diphosphate + 4-Methyl-5-(2-phosphoethyl)thiazole => Diphosphate + Thiamin monophosphate in the chloroplast. thiamine-phosphate diphosphorylase (EC 2.5.1.3), encoded by sll0635.

Subsystem: Cofactor and Prosthetic Group Biosynthesis